A KEGG organism pathway
Organism: Escherichia coli 55989 (EAEC) (Prokaryotes > Bacteria > Enterobacteria > Escherichia)
The steps and any description are KEGG's general ones. This genome's genes are matched to them by orthology.

[Genes]
EC55989_16S_1: ribosomal RNA 16S [K01977]
EC55989_16S_2: ribosomal RNA 16S [K01977]
EC55989_16S_3: ribosomal RNA 16S [K01977]
EC55989_16S_4: ribosomal RNA 16S [K01977]
EC55989_16S_5: ribosomal RNA 16S [K01977]
EC55989_16S_6: ribosomal RNA 16S [K01977]
EC55989_16S_7: ribosomal RNA 16S [K01977]
EC55989_23S_1: ribosomal RNA 23S [K01980]
EC55989_23S_2: ribosomal RNA 23S [K01980]
EC55989_23S_3: ribosomal RNA 23S [K01980]
EC55989_23S_4: ribosomal RNA 23S [K01980]
EC55989_23S_5: ribosomal RNA 23S [K01980]
EC55989_23S_6: ribosomal RNA 23S [K01980]
EC55989_23S_7: ribosomal RNA 23S [K01980]
EC55989_5S_1: ribosomal RNA 5S [K01985]
EC55989_5S_2: ribosomal RNA 5S [K01985]
EC55989_5S_3: ribosomal RNA 5S [K01985]
EC55989_5S_4: ribosomal RNA 5S [K01985]
EC55989_5S_5: ribosomal RNA 5S [K01985]
EC55989_5S_6: ribosomal RNA 5S [K01985]
EC55989_5S_7: ribosomal RNA 5S [K01985]
EC55989_5S_8: ribosomal RNA 5S [K01985]
rpsA (EC55989_0956): 30S ribosomal subunit protein S1 [K02945]
rpsB (EC55989_0163): 30S ribosomal subunit protein S2 [K02967]
rpsC (EC55989_3730): 30S ribosomal subunit protein S3 [K02982]
rpsD (EC55989_3713): 30S ribosomal subunit protein S4 [K02986]
rpsE (EC55989_3719): 30S ribosomal subunit protein S5 [K02988]
rpsF (EC55989_4758): 30S ribosomal subunit protein S6 [K02990]
rpsG (EC55989_3744): 30S ribosomal subunit protein S7 [K02992]
rpsH (EC55989_3722): 30S ribosomal subunit protein S8 [K02994]
rpsI (EC55989_3643): 30S ribosomal subunit protein S9 [K02996]
rpsJ (EC55989_3737): 30S ribosomal subunit protein S10 [K02946]
rpsK (EC55989_3714): 30S ribosomal subunit protein S11 [K02948]
rpsL (EC55989_3745): 30S ribosomal subunit protein S12 [K02950]
rpsM (EC55989_3715): 30S ribosomal subunit protein S13 [K02952]
rpsN (EC55989_3723): 30S ribosomal subunit protein S14 [K02954]
rpsO (EC55989_3585): 30S ribosomal subunit protein S15 [K02956]
rpsP (EC55989_2898): 30S ribosomal subunit protein S16 [K02959]
rpsQ (EC55989_3727): 30S ribosomal subunit protein S17 [K02961]
rpsR (EC55989_4760): 30S ribosomal subunit protein S18 [K02963]
rpsS (EC55989_3732): 30S ribosomal subunit protein S19 [K02965]
rpsT (EC55989_0022): 30S ribosomal subunit protein S20 [K02968]
rpsU (EC55989_3480): 30S ribosomal subunit protein S21 [K02970]
rplA (EC55989_4468): 50S ribosomal subunit protein L1 [K02863]
rplB (EC55989_3733): 50S ribosomal subunit protein L2 [K02886]
rplC (EC55989_3736): 50S ribosomal subunit protein L3 [K02906]
rplD (EC55989_3735): 50S ribosomal subunit protein L4 [K02926]
rplE (EC55989_3724): 50S ribosomal subunit protein L5 [K02931]
rplF (EC55989_3721): 50S ribosomal subunit protein L6 [K02933]
rplI (EC55989_4761): 50S ribosomal subunit protein L9 [K02939]
rplJ (EC55989_4469): 50S ribosomal subunit protein L10 [K02864]
rplK (EC55989_4467): 50S ribosomal subunit protein L11 [K02867]
rplL (EC55989_4470): 50S ribosomal subunit protein L7/L12 [K02935]
rplM (EC55989_3644): 50S ribosomal subunit protein L13 [K02871]
rplN (EC55989_3726): 50S ribosomal subunit protein L14 [K02874]
rplO (EC55989_3717): 50S ribosomal subunit protein L15 [K02876]
rplP (EC55989_3729): 50S ribosomal subunit protein L16 [K02878]
rplQ (EC55989_3711): 50S ribosomal subunit protein L17 [K02879]
rplR (EC55989_3720): 50S ribosomal subunit protein L18 [K02881]
rplS (EC55989_2895): 50S ribosomal subunit protein L19 [K02884]
rplT (EC55989_1883): 50S ribosomal subunit protein L20 [K02887]
rplU (EC55989_3604): 50S ribosomal subunit protein L21 [K02888]
rplV (EC55989_3731): 50S ribosomal subunit protein L22 [K02890]
rplW (EC55989_3734): 50S ribosomal subunit protein L23 [K02892]
rplX (EC55989_3725): 50S ribosomal subunit protein L24 [K02895]
rplY (EC55989_2439): 50S ribosomal subunit protein L25 [K02897]
rpmA (EC55989_3603): 50S ribosomal subunit protein L27 [K02899]
rpmB (EC55989_4101): 50S ribosomal subunit protein L28 [K02902]
rpmC (EC55989_3728): 50S ribosomal subunit protein L29 [K02904]
rpmD (EC55989_3718): 50S ribosomal subunit protein L30 [K02907]
ykgM (EC55989_0300): putative ribosomal protein [K02909]
rpmE (EC55989_4414): 50S ribosomal subunit protein L31 [K02909]
rpmF (EC55989_1201): 50S ribosomal subunit protein L32 [K02911]
rpmG (EC55989_4100): 50S ribosomal subunit protein L33 [K02913]
rpmH (EC55989_4173): 50S ribosomal subunit protein L34 [K02914]
rpmI (EC55989_1884): 50S ribosomal subunit protein L35 [K02916]

Name of this pathway: Ribosome - Escherichia coli 55989 (EAEC)
KEGG pathway eck03010
Class: Genetic Information Processing > Translation
